One subsystem of EMBL GEMs Bdellovibrio bacteriovorus EC13, a genome-scale metabolic model of Bdellovibrio bacteriovorus EC13: 9 reactions and 5 genes.
The model file names no subsystems; reactions are grouped by the subsystem or pathway that their identifiers have in BiGG, VMH, KEGG or MetaCyc, so a group may be only a fragment of its pathway.

1. D-serine dehydrogenase
   Nicotinamide adenine dinucleotide phosphate + D-Serine <=> 2-Aminomalonate semialdehyde + H+ + Nicotinamide adenine dinucleotide phosphate - reduced  (cytosol)
   Genes: WP_063209276.1

2. L-serine dehydrogenase, EC 1.1.1.276
   Nicotinamide adenine dinucleotide phosphate + L-Serine <=> 2-Aminomalonate semialdehyde + H+ + Nicotinamide adenine dinucleotide phosphate - reduced  (cytosol)
   Genes: WP_063209276.1

3. Glycerate kinase, EC 2.7.1.31
   ATP + (R)-Glycerate => D-Glycerate 2-phosphate + ADP + H+  (cytosol)

4. Phosphoglycerate dehydrogenase, EC 1.1.1.95
   3-Phospho-D-glycerate + Nicotinamide adenine dinucleotide => 3-Phosphohydroxypyruvate + H+ + Nicotinamide adenine dinucleotide - reduced  (cytosol)
   Genes: WP_063204802.1 or WP_063209520.1

5. Phosphoserine transaminase, EC 2.6.1.52
   3-Phosphohydroxypyruvate + L-Glutamate => 2-Oxoglutarate + O-Phospho-L-serine  (cytosol)

6. Phosphoserine phosphatase (L-serine), EC 3.1.3.3
   H2O + O-Phospho-L-serine => Phosphate + L-Serine  (cytosol)

7. Glycine hydroxymethyltransferase, reversible, EC 2.1.2.1
   L-Serine + 5,6,7,8-Tetrahydrofolate <=> Glycine + H2O + 5,10-Methylenetetrahydrofolate  (cytosol)
   Genes: WP_063207233.1

8. Glycine C-acetyltransferase, EC 2.3.1.37
   Acetyl-CoA + Glycine <=> L-2-Amino-3-oxobutanoate + Coenzyme A  (cytosol)

9. L-serine deaminase, EC 4.3.1.19
   L-Serine => Ammonium + Pyruvate  (cytosol)
   Genes: WP_063208882.1

Subsystem: Glycine and Serine Metabolism